D-fructuronate degradation in an organism or community that the file does not name
Subsystem of output_pathwaytools_HS (PaulineGHG/aucomana), a genome-scale metabolic model of an organism or community that the file does not name. It holds 3 reactions and 4 genes.

- D-mannonate → 2-dehydro-3-deoxy-D-gluconate + H2O in the cytosol. mannonate dehydratase, encoded by CP000802_1_4547.
- 2-dehydro-3-deoxy-D-gluconate + ATP → H+ + 2-dehydro-3-deoxy-D-gluconate 6-phosphate + ADP in the cytosol. 2-dehydro-3-deoxygluconokinase, encoded by CP000802_1_3732.
- 2-dehydro-3-deoxy-D-gluconate 6-phosphate → pyruvate + D-glyceraldehyde 3-phosphate in the cytosol. 2-dehydro-3-deoxyphosphogluconate aldolase/4-hydroxy-2-oxoglutarate aldolase, encoded by (CP000802_1_1936) or (CP000802_1_3905).

Genes: CP000802_1_3732, CP000802_1_1936, CP000802_1_3905, CP000802_1_4547